Pathway: Pyruvate metabolism - Ruegeria sp. YS9
KEGG pathway ruy00620
Organism: Ruegeria sp. YS9 (Prokaryotes > Bacteria > Alphaproteobacteria > Ruegeria)
Derived from the reference map by orthology, which does not show that the pathway is active here.
Only part of this genome's gene assignments is listed here.
Class: Metabolism > Carbohydrate metabolism

Pyruvate oxidation, pyruvate => acetyl-CoA (module M00307, complete in this genome):
Step 1: Pyruvate + Thiamin diphosphate => 2-(alpha-Hydroxyethyl)thiamine diphosphate. Pyruvate + Thiamin diphosphate <=> 2-(alpha-Hydroxyethyl)thiamine diphosphate + CO2 (R00014, EC 1.2.4.1). Catalysed by pyruvate dehydrogenase E1 component subunit alpha: pdhA (NOR97_09375); pyruvate dehydrogenase E1 component: NOR97_19445.
Step 2: 2-(alpha-Hydroxyethyl)thiamine diphosphate + Enzyme N6-(lipoyl)lysine <=> [Dihydrolipoyllysine-residue acetyltransferase] S-acetyldihydrolipoyllysine + Thiamin diphosphate (R03270, EC 1.2.4.1). Catalysed by pyruvate dehydrogenase E1 component subunit alpha: pdhA; pyruvate dehydrogenase E1 component: NOR97_19445.
Step 3: [Dihydrolipoyllysine-residue acetyltransferase] S-acetyldihydrolipoyllysine <=> Acetyl-CoA + Enzyme N6-(dihydrolipoyl)lysine. Acetyl-CoA + Enzyme N6-(dihydrolipoyl)lysine <=> CoA + [Dihydrolipoyllysine-residue acetyltransferase] S-acetyldihydrolipoyllysine (R02569, EC 2.3.1.12). Catalysed by pyruvate dehydrogenase E2 component (dihydrolipoyllysine-residue acetyltransferase): NOR97_09385.
- Alternative to steps 1-3: Pyruvate => Acetyl-CoA. Pyruvate + CoA + NAD+ <=> Acetyl-CoA + CO2 + NADH + H+ (R00209, EC 1.2.1.104). Catalysed by pyruvate dehydrogenase E1 component subunit alpha: pdhA; pyruvate dehydrogenase E1 component: NOR97_19445; dihydrolipoyl dehydrogenase: lpdA (NOR97_00950), lpdA (NOR97_09290), lpdA (NOR97_17665); pyruvate dehydrogenase E2 component (dihydrolipoyllysine-residue acetyltransferase): NOR97_09385.
Step 4: Enzyme N6-(dihydrolipoyl)lysine <=> Enzyme N6-(lipoyl)lysine. Enzyme N6-(dihydrolipoyl)lysine + NAD+ <=> Enzyme N6-(lipoyl)lysine + NADH + H+ (R07618, EC 1.8.1.4). Catalysed by dihydrolipoyl dehydrogenase: lpdA.

Phosphate acetyltransferase-acetate kinase pathway, acetyl-CoA => acetate (module M00579, complete in this genome):
Step 1: Acetyl-CoA <=> Acetyl phosphate. Acetyl-CoA + Orthophosphate <=> CoA + Acetyl phosphate (R00230, EC 2.3.1.8). Catalysed by phosphate acetyltransferase: pta (NOR97_13305).
Step 2: Acetyl phosphate <=> Acetate. ATP + Acetate <=> ADP + Acetyl phosphate (R00315, EC 2.7.2.1). Catalysed by acetate kinase: NOR97_18170.

CAM (Crassulacean acid metabolism), light (module M00169, complete in this genome):
Step 1: (S)-Malate <=> Pyruvate + CO2. (S)-Malate + NADP+ <=> Pyruvate + CO2 + NADPH + H+ (R00216, EC 1.1.1.40). Catalysed by malate dehydrogenase (oxaloacetate-decarboxylating)(NADP+): NOR97_04205, NOR97_15460.
Step 2: Pyruvate <=> Phosphoenolpyruvate. ATP + Pyruvate + Orthophosphate <=> AMP + Phosphoenolpyruvate + Diphosphate (R00206, EC 2.7.9.1). Catalysed by pyruvate, orthophosphate dikinase: NOR97_05600.

Further reactions:
- Oxaloacetate <=> (S)-Malate. (S)-Malate + NAD+ <=> Oxaloacetate + NADH + H+ (R00342, EC 1.1.1.37). Catalysed by malate dehydrogenase: mdh (NOR97_00995).
- Phosphoenolpyruvate => Pyruvate. ATP + Pyruvate <=> ADP + Phosphoenolpyruvate (R00200, EC 2.7.1.40). Catalysed by pyruvate kinase: pyk (NOR97_02175).
- Acetate <=> Acetyl adenylate. ATP + Acetate <=> Diphosphate + Acetyl adenylate (R00316, EC 6.2.1.1). Catalysed by acetyl-CoA synthetase: acs (NOR97_06160), NOR97_10400, NOR97_19975.
- Acetyl adenylate <=> Acetyl-CoA. Acetyl adenylate + CoA <=> AMP + Acetyl-CoA (R00236, EC 6.2.1.1). Catalysed by acetyl-CoA synthetase: acs, NOR97_10400, NOR97_19975.
- Acetyl-CoA => Acetoacetyl-CoA. 2 Acetyl-CoA <=> CoA + Acetoacetyl-CoA (R00238, EC 2.3.1.9). Catalysed by acetyl-CoA C-acetyltransferase: NOR97_00840, NOR97_04270, NOR97_13450, NOR97_16370.
- Pyruvate => Oxaloacetate. ATP + Pyruvate + HCO3- <=> ADP + Orthophosphate + Oxaloacetate (R00344, EC 6.4.1.1). Catalysed by pyruvate carboxylase: NOR97_10805.
- Acetyl-CoA => Malonyl-CoA. ATP + Acetyl-CoA + HCO3- <=> ADP + Orthophosphate + Malonyl-CoA (R00742, EC 6.4.1.2). Catalysed by acetyl-CoA carboxylase, biotin carboxylase subunit: accC (NOR97_03955); acetyl-CoA carboxylase carboxyl transferase subunit alpha: NOR97_12605; acetyl-CoA carboxylase carboxyl transferase subunit beta: accD (NOR97_18855); acetyl-CoA carboxylase biotin carboxyl carrier protein: accB (NOR97_03960).
- Acetyl-CoA => alpha-Isopropylmalate. alpha-Isopropylmalate + CoA <=> Acetyl-CoA + 3-Methyl-2-oxobutanoic acid + H2O (R01213, EC 2.3.3.13). Catalysed by 2-isopropylmalate synthase: NOR97_01315.
- Pyruvate <=> (R)-Lactate. (R)-Lactate + Quinone <=> Pyruvate + Hydroquinone (R11591, EC 1.1.5.12). Catalysed by D-lactate dehydrogenase (quinone): dld (NOR97_11970).
- (R)-Lactate <=> Pyruvate. (R)-Lactate + NAD+ <=> Pyruvate + NADH + H+ (R00704, EC 1.1.1.28). Catalysed by D-lactate dehydrogenase (quinone): dld.
- Oxaloacetate <=> Phosphoenolpyruvate. ATP + Oxaloacetate <=> ADP + Phosphoenolpyruvate + CO2 (R00341, EC 4.1.1.49). Catalysed by phosphoenolpyruvate carboxykinase (ATP): NOR97_02700.
- Phosphoenolpyruvate => Pyruvate. Nucleoside triphosphate + Pyruvate <=> NDP + Phosphoenolpyruvate (R02320, EC 2.7.1.40). Catalysed by pyruvate kinase: pyk.
- (S)-Malate <=> Fumarate. (S)-Malate <=> Fumarate + H2O (R01082, EC 4.2.1.2). Catalysed by fumarate hydratase, class II: fumC (NOR97_07140).
- Acetaldehyde <=> Acetate. Acetaldehyde + NAD+ + H2O <=> Acetate + NADH + H+ (R00710, EC 1.2.1.3). Catalysed by aldehyde dehydrogenase (NAD+): NOR97_14035, NOR97_14205, NOR97_14475.
- Ethanol <=> Acetaldehyde. Ethanol + NAD+ <=> Acetaldehyde + NADH + H+ (R00754, EC 1.1.1.1). Catalysed by S-(hydroxymethyl)glutathione dehydrogenase / alcohol dehydrogenase: NOR97_02985, NOR97_14685, NOR97_16495; alcohol dehydrogenase, propanol-preferring: NOR97_12700.
- (R)-S-Lactoylglutathione => (R)-Lactate. (R)-S-Lactoylglutathione + H2O <=> Glutathione + (R)-Lactate (R01736, EC 3.1.2.6). Catalysed by hydroxyacylglutathione hydrolase: gloB (NOR97_12465).
- (R)-Lactaldehyde <=> Methylglyoxal. (R)-Lactaldehyde + NAD+ <=> Methylglyoxal + NADH + H+ (R02527, EC 1.1.1.79). Catalysed by glyoxylate/hydroxypyruvate reductase: NOR97_01280, NOR97_03240.

Modules complete in this genome:
- Phosphate acetyltransferase-acetate kinase pathway, acetyl-CoA => acetate (M00579)
- Pyruvate oxidation, pyruvate => acetyl-CoA (M00307)
- CAM (Crassulacean acid metabolism), light (M00169)
